Model Exported from COBRA Toolbox (hongzhonglu/yeast_GEM_multi_omics_analysis): Citrate cycle (TCA cycle)
Organism: Saccharomyces cerevisiae S288C
13 reactions and 22 genes.

1. fumarase, cytoplasmic (r_0452)
   fumarate + H2O <-> (S)-malate  (cytoplasm)
   Genes: FUM1 [YPL262W]

2. malate dehydrogenase, cytoplasmic (r_0714)
   (S)-malate + NAD <-> H+ + NADH + oxaloacetate  (cytoplasm)
   Genes: MDH2 [YOL126C]

3. isocitrate dehydrogenase (NAD+) (r_0658)
   isocitrate + NAD -> 2-oxoglutarate + CO2 + NADH  (cytoplasm)
   Genes: IDH1 [YNL037C] and IDH2 [YOR136W]

4. oxoglutarate dehydrogenase (lipoamide) (r_0832)
   2-oxoglutarate + H+ + lipoamide -> CO2 + S(8)-succinyldihydrolipoamide  (cytoplasm)
   Genes: (KGD2 [YDR148C] and LPD1 [YFL018C] and KGD1 [YIL125W] and KGD4 [YFR049W]) or (KGD2 [YDR148C] and LPD1 [YFL018C] and KGD1 [YIL125W])

5. oxoglutarate dehydrogenase (dihydrolipoamide S-succinyltransferase) (r_0831)
   CoA + S(8)-succinyldihydrolipoamide -> dihydrolipoamide + succinyl-CoA  (cytoplasm)
   Genes: (KGD2 [YDR148C] and LPD1 [YFL018C] and KGD1 [YIL125W] and KGD4 [YFR049W]) or (KGD2 [YDR148C] and LPD1 [YFL018C] and KGD1 [YIL125W])

6. succinate-CoA ligase (ADP-forming) (r_1022)
   ADP + phosphate + succinyl-CoA -> ATP + CoA + succinate  (cytoplasm)
   Genes: LSC2 [YGR244C] and LSC1 [YOR142W]

7. succinate dehydrogenase (ubiquinone-6) (r_1021)
   succinate + ubiquinone-6 <-> fumarate + ubiquinol-6  (cytoplasm)
   Genes: (SDH4 [YDR178W] and SDH9 [YJL045W] and SDH3 [YKL141W] and SDH2 [YLL041C]) or (SDH4 [YDR178W] and SDH3 [YKL141W] and SDH1 [YKL148C] and SDH2 [YLL041C]) or (SHH4 [YLR164W] and SDH9 [YJL045W] and SDH3 [YKL141W] and SDH2 [YLL041C])

8. fumarase (r_0451)
   fumarate + H2O <-> (S)-malate  (cytoplasm)
   Genes: FUM1 [YPL262W]

9. malate dehydrogenase (r_0713)
   (S)-malate + NAD <-> H+ + NADH + oxaloacetate  (cytoplasm)
   Genes: MDH1 [YKL085W]

10. citrate synthase (r_0300)
   acetyl-CoA + H2O + oxaloacetate -> citrate + CoA + H+  (cytoplasm)
   Genes: CIT1 [YNR001C] or CIT3 [YPR001W]

11. malate dehydrogenase, peroxisomal (r_0715)
   (S)-malate + NAD <-> H+ + NADH + oxaloacetate  (cytoplasm)
   Genes: MDH3 [YDL078C]

12. citrate synthase, peroxisomal (r_0301)
   acetyl-CoA + H2O + oxaloacetate -> citrate + CoA + H+  (cytoplasm)
   Genes: CIT2 [YCR005C]

13. isocitrate dehydrogenase (r_2131)
   isocitrate + NADP(+) -> 2-oxoglutarate + CO2 + NADPH  (cytoplasm)
   Genes: IDP1 [YDL066W]

Genes: CIT1, CIT3, CIT2, FUM1, IDH1, IDH2, MDH1, MDH2, MDH3, KGD2, LPD1, KGD1, KGD4, SDH4, SDH9, SDH3, SDH2, SDH1, SHH4, LSC2, LSC1, IDP1